Pathway: Biosynthesis of secondary metabolites - Drosophila persimilis (part 2 of 2)
KEGG pathway dpe01110
Organism: Drosophila persimilis (Eukaryotes > Animals > Insects > Diptera)
Genes are placed on KEGG's reference pathway by orthology. The organism may not use every step.

Further reactions
* Phosphatidylcholine <=> (9Z,12Z,15Z)-Octadecatrienoic acid. Phosphatidylcholine + H2O <=> 1-Acyl-sn-glycero-3-phosphocholine + (9Z,12Z,15Z)-Octadecatrienoic acid (R07859, EC 3.1.1.4). Catalysed by secretory phospholipase A2: sPLA2 (6589973), 6590133, 6594846, GXIVsPLA2 (6596044), 6597554, GIIIspla2 (6598160); calcium-independent phospholipase A2: iPLA2-VIA (6602813).
* Phosphatidylethanolamine <=> 1,2-Diacyl-sn-glycerol. Phosphatidylethanolamine + H2O <=> 1,2-Diacyl-sn-glycerol + Ethanolamine phosphate (R02052, EC 3.1.4.62). Catalysed by ceramide phosphoethanolamine synthase / phosphatidylethanolamine phospholipase C: SMSr (6597136), 6599247.
* Phosphatidylethanolamine <=> 1,2-Diacyl-sn-glycerol. CDP-ethanolamine + 1,2-Diacyl-sn-glycerol <=> CMP + Phosphatidylethanolamine (R02057, EC 2.7.8.1). Catalysed by ethanolaminephosphotransferase: 113564871, 6593963; choline/ethanolamine phosphotransferase: bbc (6592752).
* ADP <=> ATP. ATP + NDP <=> ADP + Nucleoside triphosphate (R00331, EC 2.7.4.6). Catalysed by nucleoside-diphosphate kinase: awd (6588256), nmdyn-D7 (6594318), 6595065, nmdyn-D6 (6598196).
* L-Ornithine <=> L-Glutamate 5-semialdehyde. L-Ornithine + 2-Oxoglutarate <=> L-Glutamate 5-semialdehyde + L-Glutamate (R00667, EC 2.6.1.13). Catalysed by ornithine--oxo-acid transaminase: Oat (6602394).
* L-Glutamate 5-semialdehyde <=> L-Glutamyl 5-phosphate. L-Glutamate 5-semialdehyde + Orthophosphate + NADP+ <=> L-Glutamyl 5-phosphate + NADPH + H+ (R03313, EC 1.2.1.41). Catalysed by delta-1-pyrroline-5-carboxylate synthetase: P5CS.
* L-Ornithine <=> Putrescine. L-Ornithine <=> Putrescine + CO2 (R00670, EC 4.1.1.17). Catalysed by ornithine decarboxylase: Odc1 (6590129).
* S-Adenosylmethioninamine + Putrescine <=> Spermidine. S-Adenosylmethioninamine + Putrescine <=> 5'-Methylthioadenosine + Spermidine (R01920, EC 2.5.1.16). Catalysed by spermidine synthase: SpdS (6591819).
* sn-Glycerol 3-phosphate <=> Glycerone phosphate. sn-Glycerol 3-phosphate + NAD+ <=> Glycerone phosphate + NADH + H+ (R00842, EC 1.1.1.8). Catalysed by glycerol-3-phosphate dehydrogenase (NAD+): Gpdh1 (6588785), Gpdh2 (6589930).
* sn-Glycerol 3-phosphate <=> Glycerone phosphate. sn-Glycerol 3-phosphate + FAD <=> Glycerone phosphate + FADH2 (R00848, EC 1.1.5.3). Catalysed by glycerol-3-phosphate dehydrogenase: Gpo3 (6593867), Gpo1 (6601576), Gpo2 (6602069).
* sn-Glycerol 3-phosphate <=> 1-Acyl-sn-glycerol 3-phosphate. sn-Glycerol 3-phosphate + Acyl-CoA <=> 1-Acyl-sn-glycerol 3-phosphate + CoA (R00851, EC 2.3.1.15). Catalysed by glycerol-3-phosphate O-acyltransferase 1/2: mino (6588154); glycerol-3-phosphate O-acyltransferase 3/4: Gpat4 (6590161), 6599426.
* D-Ribulose 5-phosphate <=> D-Xylulose 5-phosphate (R01529, EC 5.1.3.1). Catalysed by ribulose-phosphate 3-epimerase: Rpe (6602066).
* 4-Hydroxy-3-polyprenylbenzoate <=> 3,4-Dihydroxy-5-polyprenylbenzoate. 4-Hydroxy-3-polyprenylbenzoate + 2 Reduced [2Fe-2S] ferredoxin + Oxygen + 2 H+ <=> 3,4-Dihydroxy-5-polyprenylbenzoate + 2 Oxidized [2Fe-2S] ferredoxin + H2O (R08770, EC 1.14.15.45). Catalysed by 4-hydroxy-3-polyprenylbenzoate 5-hydroxylase / 2-methoxy-6-polyprenylphenol 4-hydroxylase: Coq6 (6593707).
* 3,4-Dihydroxy-5-polyprenylbenzoate <=> 3-Methoxy-4-hydroxy-5-polyprenylbenzoate. 3,4-Dihydroxy-5-polyprenylbenzoate + S-Adenosyl-L-methionine <=> 3-Methoxy-4-hydroxy-5-polyprenylbenzoate + S-Adenosyl-L-homocysteine (R08771, EC 2.1.1.114). Catalysed by polyprenyldihydroxybenzoate methyltransferase / 3-demethylubiquinol 3-O-methyltransferase: Coq3 (6593399).
* 3-Methoxy-4-hydroxy-5-polyprenylbenzoate <=> 2-Polyprenyl-6-methoxyphenol. 3-Methoxy-4-hydroxy-5-polyprenylbenzoate <=> 2-Polyprenyl-6-methoxyphenol + CO2 (R08772, EC 4.1.1.130). Catalysed by 4-hydroxy-3-methoxy-5-polyprenylbenzoate decarboxylase: Coq4 (6601398).
* 2-Polyprenyl-6-methoxyphenol <=> 2-Polyprenyl-6-methoxy-1,4-benzoquinone. 2-Polyprenyl-6-methoxyphenol + Oxygen <=> 2-Polyprenyl-6-methoxy-1,4-benzoquinone + H2O (R08773, EC 1.14.13.-). Catalysed by 4-hydroxy-3-polyprenylbenzoate 5-hydroxylase / 2-methoxy-6-polyprenylphenol 4-hydroxylase: Coq6.
* 2-Polyprenyl-6-methoxy-1,4-benzoquinone <=> 2-Polyprenyl-3-methyl-6-methoxy-1,4-benzoquinone. 2-Polyprenyl-6-methoxy-1,4-benzoquinone + S-Adenosyl-L-methionine <=> 2-Polyprenyl-3-methyl-6-methoxy-1,4-benzoquinone + S-Adenosyl-L-homocysteine (R08774). Catalysed by 2-methoxy-6-polyprenyl-1,4-benzoquinol methylase: Coq5.
* 2-Polyprenyl-3-methyl-6-methoxy-1,4-benzoquinone <=> 2-Polyprenyl-3-methyl-5-hydroxy-6-methoxy-1,4-benzoquinone. 2-Polyprenyl-3-methyl-6-methoxy-1,4-benzoquinone + Reduced acceptor + Oxygen <=> 2-Polyprenyl-3-methyl-5-hydroxy-6-methoxy-1,4-benzoquinone + Acceptor + H2O (R08775, EC 1.14.13.-). Catalysed by 3-demethoxyubiquinol 3-hydroxylase: Coq7.
* 2-Polyprenyl-3-methyl-5-hydroxy-6-methoxy-1,4-benzoquinone <=> Ubiquinone. 2-Polyprenyl-3-methyl-5-hydroxy-6-methoxy-1,4-benzoquinone + S-Adenosyl-L-methionine <=> Ubiquinone + S-Adenosyl-L-homocysteine (R08781, EC 2.1.1.64). Catalysed by polyprenyldihydroxybenzoate methyltransferase / 3-demethylubiquinol 3-O-methyltransferase: Coq3.
* 2-Polyprenyl-3-methyl-6-methoxy-1,4-benzoquinone <=> 2-Polyprenyl-3-methyl-5-hydroxy-6-methoxy-1,4-benzoquinone. 2-Polyprenyl-3-methyl-6-methoxy-1,4-benzoquinone + NADH + Oxygen <=> 2-Polyprenyl-3-methyl-5-hydroxy-6-methoxy-1,4-benzoquinone + NAD+ + H2O (R13408, EC 1.14.13.253). Catalysed by 3-demethoxyubiquinone 3-hydroxylase (NADH): Coq7.
* D-Fructose 6-phosphate <=> D-Fructose 1,6-bisphosphate. ATP + D-Fructose 6-phosphate <=> ADP + D-Fructose 1,6-bisphosphate (R00756, EC 2.7.1.11). Catalysed by 6-phosphofructokinase 1: Pfk (6593013).
* D-Fructose 1,6-bisphosphate <=> Glycerone phosphate + D-Glyceraldehyde 3-phosphate (R01068, EC 4.1.2.13). Catalysed by fructose-bisphosphate aldolase, class I: 6591652, Ald1 (6591913).
* D-Glyceraldehyde 3-phosphate <=> Glycerone phosphate (R01015, EC 5.3.1.1). Catalysed by triosephosphate isomerase (TIM): Tpi (6595048).
* D-Glyceraldehyde 3-phosphate <=> 3-Phospho-D-glyceroyl phosphate. D-Glyceraldehyde 3-phosphate + Orthophosphate + NAD+ <=> 3-Phospho-D-glyceroyl phosphate + NADH + H+ (R01061, EC 1.2.1.12). Catalysed by glyceraldehyde 3-phosphate dehydrogenase (phosphorylating): 6590420, 6603448.
* D-Glyceraldehyde 3-phosphate + D-Fructose 6-phosphate <=> D-Erythrose 4-phosphate + D-Xylulose 5-phosphate. D-Fructose 6-phosphate + D-Glyceraldehyde 3-phosphate <=> D-Erythrose 4-phosphate + D-Xylulose 5-phosphate (R01067, EC 2.2.1.1). Catalysed by transketolase: 6588607.
* D-Glyceraldehyde 3-phosphate + Sedoheptulose 7-phosphate <=> D-Xylulose 5-phosphate + D-Ribose 5-phosphate. Sedoheptulose 7-phosphate + D-Glyceraldehyde 3-phosphate <=> D-Ribose 5-phosphate + D-Xylulose 5-phosphate (R01641, EC 2.2.1.1). Catalysed by transketolase: 6588607.
* D-Ribose 5-phosphate <=> 5-Phospho-alpha-D-ribose 1-diphosphate. ATP + D-Ribose 5-phosphate <=> AMP + 5-Phospho-alpha-D-ribose 1-diphosphate (R01049, EC 2.7.6.1). Catalysed by ribose-phosphate pyrophosphokinase: 6589664, Prps (6601935).
* D-Ribose 5-phosphate <=> D-Ribulose 5-phosphate (R01056, EC 5.3.1.6). Catalysed by ribose 5-phosphate isomerase A: Rpi (6590461).
* D-Glyceraldehyde 3-phosphate + Sedoheptulose 7-phosphate <=> D-Erythrose 4-phosphate + D-Fructose 6-phosphate. Sedoheptulose 7-phosphate + D-Glyceraldehyde 3-phosphate <=> D-Erythrose 4-phosphate + D-Fructose 6-phosphate (R08575, EC 2.2.1.2). Catalysed by transaldolase: Taldo (6589965).
* D-Fructose 6-phosphate <=> D-Fructose 1,6-bisphosphate. D-Fructose 1,6-bisphosphate + H2O <=> D-Fructose 6-phosphate + Orthophosphate (R00762, EC 3.1.3.11). Catalysed by fructose-1,6-bisphosphatase I: fbp (6593383).
* 2-Oxoadipate <=> Glutaryl-CoA. 2-Oxoadipate + CoA + NAD+ <=> Glutaryl-CoA + CO2 + NADH + H+ (R01933, EC 1.2.1.-). Catalysed by dihydrolipoyl dehydrogenase: 6598891; 2-oxoglutarate dehydrogenase E2 component (dihydrolipoamide succinyltransferase): 6594612; 2-oxoadipate dehydrogenase E1 component: 6595098.
* Glutaryl-CoA <=> Crotonoyl-CoA. Glutaryl-CoA + Electron-transferring flavoprotein <=> Crotonoyl-CoA + Reduced electron-transferring flavoprotein + CO2 (R02488, EC 1.3.8.6). Catalysed by glutaryl-CoA dehydrogenase: 6593775.
* L-2-Aminoadipate 6-semialdehyde <=> N6-(L-1,3-Dicarboxypropyl)-L-lysine. N6-(L-1,3-Dicarboxypropyl)-L-lysine + NAD+ + H2O <=> L-Glutamate + L-2-Aminoadipate 6-semialdehyde + NADH + H+ (R02313, EC 1.5.1.9). Catalysed by alpha-aminoadipic semialdehyde synthase: 113565906, LKRSDH (6589787).
* N6-(L-1,3-Dicarboxypropyl)-L-lysine <=> L-Lysine. N6-(L-1,3-Dicarboxypropyl)-L-lysine + NADP+ + H2O <=> L-Lysine + 2-Oxoglutarate + NADPH + H+ (R00716, EC 1.5.1.8). Catalysed by alpha-aminoadipic semialdehyde synthase: 113565906, LKRSDH.
* L-2-Aminoadipate <=> L-2-Aminoadipate 6-semialdehyde. L-2-Aminoadipate 6-semialdehyde + NAD+ + H2O <=> L-2-Aminoadipate + NADH + H+ (R03102, EC 1.2.1.31). Catalysed by aldehyde dehydrogenase family 7 member A1: Aldh7A1.
* L-2-Aminoadipate <=> L-2-Aminoadipate 6-semialdehyde. L-2-Aminoadipate 6-semialdehyde + NADP+ + H2O <=> L-2-Aminoadipate + NADPH + H+ (R03103, EC 1.2.1.31). Catalysed by aldehyde dehydrogenase family 7 member A1: Aldh7A1.
* Cephalosporin C <=> (7R)-7-(5-Carboxy-5-oxopentanoyl)aminocephalosporinate. Cephalosporin C + H2O + Oxygen <=> (7R)-7-(5-Carboxy-5-oxopentanoyl)aminocephalosporinate + Ammonia + Hydrogen peroxide (R07400, EC 1.4.3.3). Catalysed by D-amino-acid oxidase: Daao2 (6593724).
* S-Adenosyl-L-methionine <=> S-Adenosylmethioninamine. S-Adenosyl-L-methionine + H+ <=> S-Adenosylmethioninamine + CO2 (R00178, EC 4.1.1.50). Catalysed by S-adenosylmethionine decarboxylase: SamDC (6589304).
* L-Arginine <=> Urea + L-Ornithine. L-Arginine + H2O <=> L-Ornithine + Urea (R00551, EC 3.5.3.1). Catalysed by arginase: arg (6598150).
* L-Arginine <=> L-Citrulline. 2 L-Arginine + 4 Oxygen + 3 NADPH + 3 H+ <=> 2 Nitric oxide + 2 L-Citrulline + 3 NADP+ + 4 H2O (R00557, EC 1.14.13.39). Catalysed by nitric-oxide synthase, brain: Nos (6596585).
* Isocitrate <=> 2-Oxoglutarate. Isocitrate + NAD+ <=> 2-Oxoglutarate + CO2 + NADH + H+ (R00709, EC 1.1.1.41). Catalysed by isocitrate dehydrogenase (NAD+): Idh3b (6588076), 6590710, Idh3g (6592005), Idh3a (6597681), 6601282, 6604362.
* Isocitrate <=> Oxalosuccinate. Isocitrate + NADP+ <=> Oxalosuccinate + NADPH + H+ (R01899, EC 1.1.1.42). Catalysed by isocitrate dehydrogenase: Idh (6601212).
* Oxalosuccinate <=> 2-Oxoglutarate. Oxalosuccinate <=> 2-Oxoglutarate + CO2 (R00268, EC 1.1.1.42). Catalysed by isocitrate dehydrogenase: Idh.
* (S)-Malate <=> Fumarate. (S)-Malate <=> Fumarate + H2O (R01082, EC 4.2.1.2). Catalysed by fumarate hydratase, class II: 113565640, 6595739, 6600225, 6604479.
* D-Glucose 1-phosphate <=> alpha-D-Glucose 6-phosphate (R00959, EC 5.4.2.2). Catalysed by phosphoglucomutase: Pgm2a (6592845), Pgm1 (6599805); phosphoglucomutase / phosphopentomutase: 6590752.
* alpha-D-Glucose 6-phosphate <=> beta-D-Glucose 6-phosphate (R02739, EC 5.1.3.15, 5.3.1.9). Catalysed by glucose-6-phosphate 1-epimerase: 6597949; glucose-6-phosphate isomerase: Pgi (6590856).
* beta-D-Glucose 6-phosphate <=> D-Glucono-1,5-lactone 6-phosphate. beta-D-Glucose 6-phosphate + NADP+ <=> D-Glucono-1,5-lactone 6-phosphate + NADPH + H+ (R02736, EC 1.1.1.363, 1.1.1.49). Catalysed by glucose-6-phosphate 1-dehydrogenase: Zw (6600741), 6602186.
* D-Glucono-1,5-lactone 6-phosphate <=> 6-Phospho-D-gluconate. D-Glucono-1,5-lactone 6-phosphate + H2O <=> 6-Phospho-D-gluconate (R02035, EC 3.1.1.31). Catalysed by 6-phosphogluconolactonase: 6596897.
* 6-Phospho-D-gluconate <=> D-Ribulose 5-phosphate. 6-Phospho-D-gluconate + NADP+ <=> D-Ribulose 5-phosphate + CO2 + NADPH + H+ (R01528, EC 1.1.1.44). Catalysed by 6-phosphogluconate dehydrogenase: Pgd (6596889).
* 6-Phospho-D-gluconate <=> D-Ribulose 5-phosphate. 6-Phospho-D-gluconate + NAD+ <=> D-Ribulose 5-phosphate + CO2 + NADH + H+ (R10221, EC 1.1.1.343). Catalysed by 6-phosphogluconate dehydrogenase: Pgd.
* beta-D-Glucose 6-phosphate <=> D-Glucono-1,5-lactone 6-phosphate. beta-D-Glucose 6-phosphate + NAD+ <=> D-Glucono-1,5-lactone 6-phosphate + NADH + H+ (R10907, EC 1.1.1.363). Catalysed by glucose-6-phosphate 1-dehydrogenase: Zw, 6602186.
* alpha-D-Glucose 6-phosphate <=> beta-D-Fructose 6-phosphate (R02740, EC 5.3.1.9). Catalysed by glucose-6-phosphate isomerase: Pgi.
* alpha-D-Glucose 6-phosphate <=> D-Fructose 6-phosphate (R13199, EC 5.3.1.9). Catalysed by glucose-6-phosphate isomerase: Pgi.
* D-Glucose 1-phosphate <=> D-Glucose 6-phosphate (R08639, EC 5.4.2.2). Catalysed by phosphoglucomutase: Pgm2a, Pgm1.
* D-Glucose 6-phosphate <=> D-Glucose. ATP + D-Glucose <=> ADP + D-Glucose 6-phosphate (R00299, EC 2.7.1.1). Catalysed by hexokinase: 113567353, 6591196, 6591646, Hex-t1 (6591647), Hex-A (6599389).
* D-Glucose <=> D-Glucono-1,5-lactone. D-Glucose + Quinone <=> D-Glucono-1,5-lactone + Hydroquinone (R00305, EC 1.1.5.9). Catalysed by glucose 1-dehydrogenase (FAD, quinone): Gld (6594196), 6602890.
* D-Glucono-1,5-lactone <=> D-Gluconic acid. D-Glucono-1,5-lactone + H2O <=> D-Gluconic acid (R01519, EC 3.1.1.17). Catalysed by gluconolactonase: 6598134.
* D-Glucose 6-phosphate <=> D-Glucose. D-Glucose 6-phosphate + H2O <=> D-Glucose + Orthophosphate (R00303, EC 3.1.3.9). Catalysed by glucose-6-phosphatase: G6P (6603392).
* D-Glucose 6-phosphate <=> D-Fructose 6-phosphate (R00771, EC 5.3.1.9). Catalysed by glucose-6-phosphate isomerase: Pgi.
* D-Glucose 6-phosphate <=> 1D-myo-Inositol 3-phosphate (R07324, EC 5.5.1.4). Catalysed by myo-inositol-1-phosphate synthase: Inos (6590651).
* 1D-myo-Inositol 3-phosphate <=> myo-Inositol. 1D-myo-Inositol 3-phosphate + H2O <=> myo-Inositol + Orthophosphate (R01187, EC 3.1.3.25). Catalysed by myo-inositol-1(or 4)-monophosphatase: 6601137, 6601169, 6601868, 6601869, 6601870, 6601871.
* Starch <=> D-Glucose 1-phosphate. Starch + Orthophosphate <=> Amylose + D-Glucose 1-phosphate (R02111, EC 2.4.1.1). Catalysed by glycogen phosphorylase: 6588849; glycogen debranching enzyme: 6590563.
* Starch <=> Maltose + Dextrin. Starch <=> Dextrin + Maltose (R02112, EC 3.2.1.1). Catalysed by alpha-amylase: 6601604, 6602128, 6602151, 6602152.
* Maltodextrin <=> Maltose. Maltodextrin + H2O <=> Maltose (R11262, EC 3.2.1.1). Catalysed by alpha-amylase: 6601604, 6602128, 6602151, 6602152.
* alpha,alpha-Trehalose <=> D-Glucose. alpha,alpha-Trehalose + H2O <=> 2 D-Glucose (R00010, EC 3.2.1.28). Catalysed by alpha,alpha-trehalase: 6600868.
* Succinate <=> Succinyl-CoA. GTP + Succinate + CoA <=> GDP + Orthophosphate + Succinyl-CoA (R00432, EC 6.2.1.4). Catalysed by succinyl-CoA synthetase alpha subunit: Scsalpha1 (6595855), Scsalpha2 (6596654); succinyl-CoA synthetase beta subunit: ScsbetaA (6591489), ScsbetaG (6600305).
* Succinate <=> Succinyl-CoA. ITP + Succinate + CoA <=> IDP + Orthophosphate + Succinyl-CoA (R00727, EC 6.2.1.4). Catalysed by succinyl-CoA synthetase alpha subunit: Scsalpha1, Scsalpha2; succinyl-CoA synthetase beta subunit: ScsbetaA, ScsbetaG.
* Succinate <=> Fumarate. Quinone + Succinate <=> Hydroquinone + Fumarate (R02164, EC 1.3.5.1). Catalysed by succinate dehydrogenase (ubiquinone) flavoprotein subunit: SdhA (6591266), SdhAL (6596003); succinate dehydrogenase (ubiquinone) iron-sulfur subunit: SdhB (6590052), SdhBL (6603117); succinate dehydrogenase (ubiquinone) cytochrome b560 subunit: SdhCL (6594075), SdhC (6594484); succinate dehydrogenase (ubiquinone) membrane anchor subunit: SdhD (6587890).
* L-Threonine <=> Glycine. L-Threonine <=> Glycine + Acetaldehyde (R00751, EC 4.1.2.48). Catalysed by threonine aldolase: 6595017.
* L-Threonine <=> 2-Oxobutanoate. L-Threonine <=> 2-Oxobutanoate + Ammonia (R00996, EC 4.3.1.19). Catalysed by threonine dehydratase: 6594912.
* Fe-coproporphyrin III <=> Coproporphyrin III. Fe-coproporphyrin III + 2 H+ <=> Coproporphyrin III + Fe2+ (R11329, EC 4.99.1.9). Catalysed by protoporphyrin/coproporphyrin ferrochelatase: FeCH.
* Aminofructose 6-phosphate <=> Iminoerythrose 4-phosphate. Aminofructose 6-phosphate + D-Ribose 5-phosphate <=> Iminoerythrose 4-phosphate + Sedoheptulose 7-phosphate (R06590, EC 2.2.1.1). Catalysed by transketolase: 6588607.
* AMP <=> ADP. ATP + AMP <=> 2 ADP (R00127, EC 2.7.4.3). Catalysed by adenylate kinase: 113565974, Ak2 (6591000), 6596073; adenylate kinase: Ak6 (6603452).
* AMP <=> IMP. AMP + H2O <=> IMP + Ammonia (R00181, EC 3.5.4.6). Catalysed by AMP deaminase: 6599133.
* IMP <=> 1-(5'-Phosphoribosyl)-5-formamido-4-imidazolecarboxamide. IMP + H2O <=> 1-(5'-Phosphoribosyl)-5-formamido-4-imidazolecarboxamide (R01127, EC 3.5.4.10). Catalysed by phosphoribosylaminoimidazolecarboxamide formyltransferase / IMP cyclohydrolase: 6587343.
* IMP <=> Xanthosine 5'-phosphate. IMP + NAD+ + H2O <=> Xanthosine 5'-phosphate + NADH + H+ (R01130, EC 1.1.1.205). Catalysed by IMP dehydrogenase: ras (6600082).
* Xanthosine 5'-phosphate <=> Xanthosine. Xanthosine 5'-phosphate + H2O <=> Xanthosine + Orthophosphate (R02719, EC 3.1.3.5). Catalysed by 5'-nucleotidase: 6592983, Nt5b (6601747); 5'-nucleotidase: veil (113565072), 6591307, 6591309.
* Xanthosine <=> Xanthine. Xanthosine + Orthophosphate <=> Xanthine + alpha-D-Ribose 1-phosphate (R02297, EC 2.4.2.1). Catalysed by purine-nucleoside phosphorylase: 6593023, 6601182.
* AMP <=> ADP. Nucleoside triphosphate + AMP <=> NDP + ADP (R00333, EC 2.7.4.10). Catalysed by nucleoside-triphosphate--adenylate kinase: Ak3 (6594028).
* L-Asparagine <=> L-Aspartate. L-Asparagine + H2O <=> L-Aspartate + Ammonia (R00485, EC 3.5.1.1). Catalysed by L-asparaginase / beta-aspartyl-peptidase: 6597811.
* Sulfate <=> Adenylyl sulfate. ATP + Sulfate <=> Diphosphate + Adenylyl sulfate (R00529, EC 2.7.7.4). Catalysed by 3'-phosphoadenosine 5'-phosphosulfate synthase: Papss (6602299).
* L-Asparagine <=> L-Aspartate. ATP + L-Aspartate + L-Glutamine + H2O <=> AMP + Diphosphate + L-Asparagine + L-Glutamate (R00578, EC 6.3.5.4). Catalysed by asparagine synthase (glutamine-hydrolysing): AsnS (6602991).
* N-Acetylornithine <=> L-Ornithine. N-Acetylornithine + H2O <=> Acetate + L-Ornithine (R00669, EC 3.5.1.14). Catalysed by aminoacylase: 6588033, 6588046, 6595081, 6595082, 6595083.
* (S)-Lactate <=> Pyruvate. (S)-Lactate + NAD+ <=> Pyruvate + NADH + H+ (R00703, EC 1.1.1.27). Catalysed by L-lactate dehydrogenase: 113566722, 6592651.
* Ethanol <=> Acetaldehyde. Ethanol + NADP+ <=> Acetaldehyde + NADPH + H+ (R00746, EC 1.1.1.2). Catalysed by alcohol dehydrogenase (NADP+): 6587327.
* Ethanol <=> Acetaldehyde. Ethanol + NAD+ <=> Acetaldehyde + NADH + H+ (R00754, EC 1.1.1.1). Catalysed by alcohol dehydrogenase: 6593284; S-(hydroxymethyl)glutathione dehydrogenase / alcohol dehydrogenase: Fdh (6594021).
* 5-Phosphoribosylamine <=> 5-Phospho-alpha-D-ribose 1-diphosphate. 5-Phosphoribosylamine + Diphosphate + L-Glutamate <=> L-Glutamine + 5-Phospho-alpha-D-ribose 1-diphosphate + H2O (R01072, EC 2.4.2.14). Catalysed by amidophosphoribosyltransferase: 113566396, 6594164.
* L-Leucine <=> 4-Methyl-2-oxopentanoate. L-Leucine + 2-Oxoglutarate <=> 4-Methyl-2-oxopentanoate + L-Glutamate (R01090, EC 2.6.1.42). Catalysed by branched-chain amino acid aminotransferase: Bcat.
* Butanoyl-CoA <=> Crotonoyl-CoA. Butanoyl-CoA + FAD <=> FADH2 + Crotonoyl-CoA (R01175, EC 1.3.3.6, 1.3.8.1, 1.3.8.7). Catalysed by acyl-CoA oxidase: ACOX1, Acox3, 6597954, 6600199, Acox57D-p, Acox57D-d; butyryl-CoA dehydrogenase: 6591392, Arc42 (6594625); acyl-CoA dehydrogenase: Mcad (6595907); short-chain 2-methylacyl-CoA dehydrogenase: 6595810.
* alpha-D-Glucose <=> beta-D-Glucose (R01602, EC 5.1.3.3). Catalysed by aldose 1-epimerase: 6595738, 6595740, 6598300, 6601471.
* beta-D-Glucose <=> beta-D-Glucose 6-phosphate. ATP + beta-D-Glucose <=> ADP + beta-D-Glucose 6-phosphate (R01600, EC 2.7.1.1). Catalysed by hexokinase: 113567353, 6591196, 6591646, Hex-t1, Hex-A.
* beta-D-Glucose <=> beta-D-Glucose 6-phosphate. beta-D-Glucose + ADP <=> beta-D-Glucose 6-phosphate + AMP (R09086, EC 2.7.1.147). Catalysed by ADP-dependent glucokinase: 6595753.
* alpha-D-Glucose <=> alpha-D-Glucose 6-phosphate. ATP + alpha-D-Glucose <=> ADP + alpha-D-Glucose 6-phosphate (R01786, EC 2.7.1.1). Catalysed by hexokinase: 113567353, 6591196, 6591646, Hex-t1, Hex-A.
* 2-Hexaprenyl-3-methyl-5-hydroxy-6-methoxy-1,4-benzoquinone <=> Ubiquinone-6. 2-Hexaprenyl-3-methyl-5-hydroxy-6-methoxy-1,4-benzoquinone + S-Adenosyl-L-methionine <=> Ubiquinone-6 + S-Adenosyl-L-homocysteine (R02175, EC 2.1.1.64). Catalysed by polyprenyldihydroxybenzoate methyltransferase / 3-demethylubiquinol 3-O-methyltransferase: Coq3.
* Bilirubin <=> Bilirubin beta-diglucuronide. 2 UDP-glucuronate + Bilirubin <=> 2 UDP + Bilirubin beta-diglucuronide (R02389, EC 2.4.1.17). Catalysed by glucuronosyltransferase: Ugt301D1 (113565648), 6588699, Ugt36F1 (6588738), 6588739, 6588740, 6588742, Ugt36A1 (6589028), Ugt37D1 (6589242), Ugt37E1 (6589243), Ugt37C2 (6589244), Ugt49B1 (6591137), Ugt49C1 (6591138), 6593808, 6593809, 6593810, Ugt35C1 (6594076), Ugt302K1 (6594473), 6594478, Ugt35A1 (6594480), Ugt304A1 (6594481), Ugt303A1 (6594482), Ugt317A1 (6595368), Ugt307A1 (6595462), Ugt316A1 (6601498).
* Bilirubin beta-diglucuronide <=> D-Urobilinogen. Bilirubin beta-diglucuronide + 2 H2O + 3 Reduced acceptor <=> D-Urobilinogen + 2 D-Glucuronate + 3 Acceptor (R04979, EC 3.2.1.31). Catalysed by beta-glucuronidase: 6601542, 6601543.
* Bilirubin <=> Biliverdin. Bilirubin + NAD+ <=> Biliverdin + NADH + H+ (R02391, EC 1.3.1.24). Catalysed by biliverdin reductase / flavin reductase: 6588134.
* Bilirubin <=> Biliverdin. Bilirubin + NADP+ <=> Biliverdin + NADPH + H+ (R02393, EC 1.3.1.24). Catalysed by biliverdin reductase / flavin reductase: 6588134.
* Long-chain acyl-CoA <=> Long-chain alcohol. Long-chain acyl-CoA + 2 NADPH + 2 H+ <=> Long-chain alcohol + 2 NADP+ + CoA (R10104, EC 1.2.1.84). Catalysed by alcohol-forming fatty acyl-CoA reductase: 6587179, 6587305, 6590081, 6592724, 6592789, 6594419, 6598626, 6598627, 6598628, 6598629, 6598720, 6598721, 6599242, FarO (6600169), 6600300, 6601625, 6601628.
* (S)-3-Hydroxybutanoyl-CoA <=> Crotonoyl-CoA. (S)-3-Hydroxybutanoyl-CoA <=> Crotonoyl-CoA + H2O (R03026, EC 4.2.1.17). Catalysed by enoyl-CoA hydratase: Echs1 (6592438); enoyl-CoA hydratase / long-chain 3-hydroxyacyl-CoA dehydrogenase: Mtpalpha (6589537).
* (S)-2-Methylbutanoyl-CoA <=> 2-Methylbut-2-enoyl-CoA. (S)-2-Methylbutanoyl-CoA + Acceptor <=> 2-Methylbut-2-enoyl-CoA + Reduced acceptor (R03172, EC 1.3.8.1, 1.3.8.5, 1.3.8.7). Catalysed by butyryl-CoA dehydrogenase: 6591392, Arc42; acyl-CoA dehydrogenase: Mcad; short-chain 2-methylacyl-CoA dehydrogenase: 6595810.
* Links (S)-2-Methylbutanoyl-CoA and CoA. (S)-2-Methylbutanoyl-CoA + Enzyme N6-(dihydrolipoyl)lysine <=> CoA + [Dihydrolipoyllysine-residue (2-methylpropanoyl)transferase] S-(2-methylbutanoyl)dihydrolipoyllysine (R03174, EC 2.3.1.168). Catalysed by 2-oxoisovalerate dehydrogenase E2 component (dihydrolipoyl transacylase): Dbct (6600400).
* (2E,6E)-Farnesol <=> 2-trans,6-trans-Farnesal. (2E,6E)-Farnesol + NADP+ <=> 2-trans,6-trans-Farnesal + NADPH + H+ (R03264, EC 1.1.1.216). Catalysed by NADP+-dependent farnesol dehydrogenase: 6587226, 6587539, 6589226, 6597291, 6597788, 6597841, 6598208, 6598768, 6602913.
* 5-Phosphoribosylamine <=> 5'-Phosphoribosylglycinamide. ATP + 5-Phosphoribosylamine + Glycine <=> ADP + Orthophosphate + 5'-Phosphoribosylglycinamide (R04144, EC 6.3.4.13). Catalysed by phosphoribosylamine--glycine ligase / phosphoribosylglycinamide formyltransferase / phosphoribosylformylglycinamidine cyclo-ligase: Gart (6593684).
* 5'-Phosphoribosylglycinamide <=> 5'-Phosphoribosyl-N-formylglycinamide. 10-Formyltetrahydrofolate + 5'-Phosphoribosylglycinamide <=> Tetrahydrofolate + 5'-Phosphoribosyl-N-formylglycinamide (R04325, EC 2.1.2.2). Catalysed by phosphoribosylamine--glycine ligase / phosphoribosylglycinamide formyltransferase / phosphoribosylformylglycinamidine cyclo-ligase: Gart.
* 5'-Phosphoribosyl-N-formylglycinamide <=> 2-(Formamido)-N1-(5'-phosphoribosyl)acetamidine. ATP + 5'-Phosphoribosyl-N-formylglycinamide + L-Glutamine + H2O <=> ADP + Orthophosphate + 2-(Formamido)-N1-(5'-phosphoribosyl)acetamidine + L-Glutamate (R04463, EC 6.3.5.3). Catalysed by phosphoribosylformylglycinamidine synthase: 113565886, Pfas (6589624).
* 2-(Formamido)-N1-(5'-phosphoribosyl)acetamidine <=> Aminoimidazole ribotide. ATP + 2-(Formamido)-N1-(5'-phosphoribosyl)acetamidine <=> ADP + Orthophosphate + Aminoimidazole ribotide (R04208, EC 6.3.3.1). Catalysed by phosphoribosylamine--glycine ligase / phosphoribosylglycinamide formyltransferase / phosphoribosylformylglycinamidine cyclo-ligase: Gart.
* 1-(5-Phospho-D-ribosyl)-5-amino-4-imidazolecarboxylate <=> Aminoimidazole ribotide. 1-(5-Phospho-D-ribosyl)-5-amino-4-imidazolecarboxylate <=> Aminoimidazole ribotide + CO2 (R04209, EC 4.1.1.21). Catalysed by phosphoribosylaminoimidazole carboxylase / phosphoribosylaminoimidazole-succinocarboxamide synthase: Paics (6599097).
* 1-(5-Phospho-D-ribosyl)-5-amino-4-imidazolecarboxylate <=> 1-(5'-Phosphoribosyl)-5-amino-4-(N-succinocarboxamide)-imidazole. ATP + 1-(5-Phospho-D-ribosyl)-5-amino-4-imidazolecarboxylate + L-Aspartate <=> ADP + Orthophosphate + 1-(5'-Phosphoribosyl)-5-amino-4-(N-succinocarboxamide)-imidazole (R04591, EC 6.3.2.6). Catalysed by phosphoribosylaminoimidazole carboxylase / phosphoribosylaminoimidazole-succinocarboxamide synthase: Paics.
* 1-(5'-Phosphoribosyl)-5-amino-4-(N-succinocarboxamide)-imidazole <=> 1-(5'-Phosphoribosyl)-5-amino-4-imidazolecarboxamide. 1-(5'-Phosphoribosyl)-5-amino-4-(N-succinocarboxamide)-imidazole <=> Fumarate + 1-(5'-Phosphoribosyl)-5-amino-4-imidazolecarboxamide (R04559, EC 4.3.2.2). Catalysed by adenylosuccinate lyase: Adsl (6587301).
* 1-(5'-Phosphoribosyl)-5-amino-4-imidazolecarboxamide <=> 1-(5'-Phosphoribosyl)-5-formamido-4-imidazolecarboxamide. 10-Formyltetrahydrofolate + 1-(5'-Phosphoribosyl)-5-amino-4-imidazolecarboxamide <=> Tetrahydrofolate + 1-(5'-Phosphoribosyl)-5-formamido-4-imidazolecarboxamide (R04560, EC 2.1.2.3). Catalysed by phosphoribosylaminoimidazolecarboxamide formyltransferase / IMP cyclohydrolase: 6587343.
* (2S,3S)-3-Hydroxy-2-methylbutanoyl-CoA <=> 2-Methylacetoacetyl-CoA. (2S,3S)-3-Hydroxy-2-methylbutanoyl-CoA + NAD+ <=> 2-Methylacetoacetyl-CoA + NADH + H+ (R04203, EC 1.1.1.178, 1.1.1.35). Catalysed by 3-hydroxyacyl-CoA dehydrogenase / 3-hydroxy-2-methylbutyryl-CoA dehydrogenase: scu (6599292).
* (2S,3S)-3-Hydroxy-2-methylbutanoyl-CoA <=> 2-Methylbut-2-enoyl-CoA. (2S,3S)-3-Hydroxy-2-methylbutanoyl-CoA <=> 2-Methylbut-2-enoyl-CoA + H2O (R04204, EC 4.2.1.17). Catalysed by enoyl-CoA hydratase: Echs1; enoyl-CoA hydratase / long-chain 3-hydroxyacyl-CoA dehydrogenase: Mtpalpha.
* 1,7-Dimethylxanthine <=> 1,7-Dimethyluric acid. 1,7-Dimethylxanthine + Oxygen + H2O <=> 1,7-Dimethyluric acid + Hydrogen peroxide (R07977, EC 1.17.3.2). Catalysed by xanthine dehydrogenase/oxidase: ry (6587207), 6590894, 6594489, 6594490, AOX2 (6594491), AOX3 (6594492), 6594493.
* alpha-D-Glucose <=> alpha-D-Glucose 6-phosphate. alpha-D-Glucose + ADP <=> alpha-D-Glucose 6-phosphate + AMP (R09085, EC 2.7.1.147). Catalysed by ADP-dependent glucokinase: 6595753.
* Very-long-chain (3R)-3-hydroxyacyl-CoA <=> Very-long-chain 3-oxoacyl-CoA. Very-long-chain (3R)-3-hydroxyacyl-CoA + NADP+ <=> Very-long-chain 3-oxoacyl-CoA + NADPH + H+ (R10826, EC 1.1.1.330). Catalysed by 17beta-estradiol 17-dehydrogenase / very-long-chain 3-oxoacyl-CoA reductase: 6589751, 6589776, spidey (6600780).
* Very-long-chain (3R)-3-hydroxyacyl-CoA <=> Very-long-chain trans-2,3-dehydroacyl-CoA. Very-long-chain (3R)-3-hydroxyacyl-CoA <=> Very-long-chain trans-2,3-dehydroacyl-CoA + H2O (R10827, EC 4.2.1.134). Catalysed by very-long-chain (3R)-3-hydroxyacyl-CoA dehydratase: Hacd2 (6593824), Hacd1 (6595437).
* Very-long-chain trans-2,3-dehydroacyl-CoA <=> Very-long-chain acyl-CoA. Very-long-chain acyl-CoA + NADP+ <=> Very-long-chain trans-2,3-dehydroacyl-CoA + NADPH + H+ (R10828, EC 1.3.1.93). Catalysed by very-long-chain enoyl-CoA reductase: Sc2 (6601109).
* UDP-glucose <=> D-Glucose 1-phosphate. UTP + D-Glucose 1-phosphate <=> Diphosphate + UDP-glucose (R00289, EC 2.7.7.9). Catalysed by UTP--glucose-1-phosphate uridylyltransferase: UGP (6602718).
* UDP-glucose <=> Amylose. UDP-glucose + Amylose <=> UDP + Amylose (R00292, EC 2.4.1.11). Catalysed by glycogen synthase: GlyS (6591637); glycogenin: 6591135.
* D-Fructose <=> D-Fructose 6-phosphate. ATP + D-Fructose <=> ADP + D-Fructose 6-phosphate (R00760, EC 2.7.1.1). Catalysed by hexokinase: 113567353, 6591196, 6591646, Hex-t1, Hex-A.
* Sucrose <=> D-Fructose. Sucrose + H2O <=> D-Fructose + D-Glucose (R00801, EC 3.2.1.20). Catalysed by alpha-glucosidase: 6587845, 6589983, 6589984, 6589987, 6590438, 6595496, 6595497.
* UDP-glucose <=> alpha,alpha'-Trehalose 6-phosphate. UDP-glucose + alpha-D-Glucose 6-phosphate <=> UDP + alpha,alpha'-Trehalose 6-phosphate (R02737, EC 2.4.1.15). Catalysed by trehalose 6-phosphate synthase/phosphatase: Tps1 (6595553).
* alpha,alpha'-Trehalose 6-phosphate <=> alpha,alpha-Trehalose. alpha,alpha'-Trehalose 6-phosphate + H2O <=> alpha,alpha-Trehalose + Orthophosphate (R02778, EC 3.1.3.12). Catalysed by trehalose 6-phosphate phosphatase: 113565392, 6593644; trehalose 6-phosphate synthase/phosphatase: Tps1.
* (S)-3-Methyl-2-oxopentanoic acid + Enzyme N6-(lipoyl)lysine <=> [Dihydrolipoyllysine-residue (2-methylpropanoyl)transferase] S-(2-methylbutanoyl)dihydrolipoyllysine + CO2 (R04225, EC 1.2.4.4). Catalysed by 2-oxoisovalerate dehydrogenase E1 component subunit alpha: BckdhA (6591427); 2-oxoisovalerate dehydrogenase E1 component subunit beta: BckdhB (6597984).
* Enzyme N6-(dihydrolipoyl)lysine + NAD+ <=> Enzyme N6-(lipoyl)lysine + NADH + H+ (R07618, EC 1.8.1.4). Catalysed by dihydrolipoyl dehydrogenase: 6598891.

Other genes on the map
* 6600201: putative inositol monophosphatase 3 [K15759; EC 3.1.3.7]

Modules complete in this genome
* C10-C20 isoprenoid biosynthesis, non-plant eukaryotes (M00367)
* C5 isoprenoid biosynthesis, mevalonate pathway (M00095)
* Heme biosynthesis, animals and fungi, glycine => heme (M00868)
